Pathway: Vancomycin resistance - Brevundimonas sp. LM2
KEGG pathway brl01502
Organism: Brevundimonas sp. LM2 (Prokaryotes > Bacteria > Alphaproteobacteria > Brevundimonas)
Genes are placed on KEGG's reference pathway by orthology. The organism may not use every step.
Class: Human Diseases > Drug resistance: antimicrobial

Vancomycin (VCM) is a glycopeptide antibiotic agent that inhibits the synthesis of peptidolgycan in the production of bacterial cell walls. It is active in most Gram-positive bacteria and acts by binding to the D-Ala-D-Ala C-terminus of pentapeptide, thus blocking the addition of subunits to the peptidoglycan backbone. The resistance to VCM was first described among enterococci in the late 1980s in Europe. Subsequently, vancomycin-resistant enteococci (VRE) have been observed in many countries. The genes encoding resistance are carried on plasmids that can tranfer themselves from cell to cell and on tranponsons that can jump from plamids to the chromosome. Up to now, at least six resistance operon types are characterized, namely VanA, VanB, VanC, VanD, VanE and VanG. The VanA and VanB operons are detected on plasmids or in the chromosome, whereas the rest are found in the chromosome. In addition, Streptomyces, which is non-pathogenic, non-glycopeptide-producing actinomycete, also shows high-level resistance to VCM. In Streptomyces, novel genes (vanK and vanJ) are characterized with no counterparts found in the resistance clusters of pathogenic bacteria. The expression of vancomycin resistance pathway is induced by the VanS-VanR two component system, and D-Ala-D-Lac or D-Ala-D-Ser dipsipeptides are formed in place of D-Ala-D-Ala dipeptide. Thus, VCM cannot bind to pentadepsipeptide[D-Lac] or pentadepsipeptide[D-Ser]. The D-Ala-D-Lac variation shows high levels of resistance to VCM, especially in VanA type, wheras the D-Ala-D-Ser variation shows low levels of resistance. The modified pepidoglycan can interact with cross-linking enzymes (PBPs), thus cell wall is successfully formed.

[Genes]
* BZG35_13655: D-alanine--D-alanine ligase [K01921; EC 6.3.2.4]
* BZG35_10840: alanine racemase [K01775; EC 5.1.1.1]
* BZG35_06145: UDP-N-acetylmuramoylalanyl-D-glutamyl-2,6-diaminopimelate--D-alanyl-D-alanine ligase [K01929; EC 6.3.2.10]
* BZG35_06150: phospho-N-acetylmuramoyl-pentapeptide-transferase [K01000; EC 2.7.8.13]
* BZG35_06165: undecaprenyldiphospho-muramoylpentapeptide beta-N-acetylglucosaminyltransferase [K02563; EC 2.4.1.227]
* BZG35_10905: D-alanyl-D-alanine carboxypeptidase [K07260; EC 3.4.17.14]
